adenosylcobinamide-GDP biosynthesis from cobyrinate a,c-diamide in an organism or community that the file does not name
Subsystem of DF (cumbof/muODE), a genome-scale metabolic model of an organism or community that the file does not name. It holds 3 reactions and 2 genes.

reaction | equation | compartment | EC | gene rule | PMID
rxn03540_c0: adenosylcobyric acid synthase (glutamine-hydrolysing) | 4 H2O + 4 ATP + 4 L-Glutamine + Adenosyl cobyrinate diamide -> 4 Phosphate + 4 H+ + 4 ADP + 4 L-Glutamate + Adenosylcobyric acid | cytosol | 6.3.5.10 | CP102279_1_2019 | -
rxn04384_c0: adenosylcobyric acid:(R)-1-aminopropan-2-yl phosphate ligase | ATP + Adenosylcobyric acid + (R)-1-Aminopropan-2-yl phosphate -> Phosphate + H+ + ADP + Adenosyl cobinamide phosphate | cytosol | 6.3.1.10 | CP102279_1_2021 | -
rxn05054_c0: adenosylcobyric acid:(R)-1-aminopropan-2-ol ligase (ADP-forming) | ATP + Adenosylcobyric acid + 1-Aminopropan-2-ol -> Phosphate + H+ + ADP + Adenosyl cobinamide | cytosol | 6.3.1.10 | CP102279_1_2021 | -

Genes: CP102279_1_2019, CP102279_1_2021